One subsystem of Lactobacillus iners DSM 13335 (Tjmoutinho/Lactobacillus), a genome-scale metabolic model of Lactobacillus iners DSM 13335: 3 reactions and 3 genes.
The model file names no subsystems; reactions are grouped by the subsystem or pathway that their identifiers have in BiGG, VMH, KEGG or MetaCyc, so a group may be only a fragment of its pathway.

1. ATP:thiamine diphosphotransferase, EC 2.7.6.2
   ATP + Thiamin ⇌ AMP + TPP + H+  (cytosol)
   Genes: 525328_._13_._peg_._73

2. ATP:thiamin-phosphate phosphotransferase, EC 2.7.4.16
   ATP + H+ + Thiamine phosphate ⇌ ADP + TPP  (cytosol)
   Genes: 525328_._13_._peg_._210

3. Thiamin hydrolase, EC 3.5.99.2
   H2O + Thiamin → H+ + Toxopyrimidine + 4-Methyl-5--2-hydroxyethyl-thiazole  (cytosol)
   Genes: 525328_._13_._peg_._1049

Subsystem: Thiamine metabolism